Path2Models BMID000000141962: Biosynthesis of siderophore group nonribosomal peptides
Organism: Rothia mucilaginosa (strain DY-18)
3 reactions and 4 genes.
The model assigns no subsystems; reactions are grouped by the KEGG pathway of their KEGG reaction, so a group may be only a fragment of its pathway. Arrows are two-way because the pipeline did not curate directions.

reaction | equation | compartment | EC | gene rule | PMID
chorismate hydroxymutase | chorismate(2-) <-> isochorismate(2-) | intracellular | 5.4.4.2, 5.4.99.6 | RMDY18_02550 or MetaCyc_GH63_253_MONOMER | -
Isochorismate pyruvate-hydrolase | H2O + isochorismate(2-) <-> 2,3-dihydroxy-2,3-dihydrobenzoate + pyruvate | intracellular | 3.3.2.1 | RMDY18_02520 | -
2,3-dihydro-2,3-dihydroxybenzoate:NAD+ oxidoreductase | H(+) + NADH(2-) + 2,3-dihydroxybenzoate <-> 2,3-dihydroxy-2,3-dihydrobenzoate + NAD(+) | intracellular | 1.3.1.28 | RMDY18_02540 | -

Genes: RMDY18_02550, MetaCyc_GH63_253_MONOMER, RMDY18_02540, RMDY18_02520